Methane metabolism in Chlamydia trachomatis serovar E (strain Sweden2)
Subsystem of Path2Models BMID000000142544, a genome-scale metabolic model of Chlamydia trachomatis serovar E (strain Sweden2). It holds 12 reactions and 16 genes.
The model assigns no subsystems; reactions are grouped by the KEGG pathway of their KEGG reaction, so a group may be only a fragment of its pathway. Arrows are two-way because the pipeline did not curate directions.

- D-fructofuranose 1,6-bisphosphate(4-) ⇌ D-glyceraldehyde 3-phosphate + glycerone phosphate in the intracellular. D-fructose-1,6-bisphosphate D-glyceraldehyde-3-phosphate-lyase (glycerone-phosphate-forming) (EC 4.1.2.13), encoded by SW2_2161 or MetaCyc_GJU4_226_MONOMER.
- 3-phospho-D-glycerate ⇌ 2-phospho-D-glycerate in the intracellular. 2-Phospho-D-glycerate 2,3-phosphomutase (EC 5.4.2.1, 5.4.2.4), encoded by SW2_7341 or MetaCyc_GJU4_763_MONOMER.
- H2O + phosphoenolpyruvate ⇌ 2-phospho-D-glycerate in the intracellular. 2-phospho-D-glycerate hydro-lyase (phosphoenolpyruvate-forming) (EC 4.2.1.11), encoded by SW2_5971 or MetaCyc_GJU4_618_MONOMER.
- H(+) + D-fructofuranose 1,6-bisphosphate(4-) + ADP ⇌ ATP + beta-D-fructofuranose 6-phosphate(2-) in the intracellular. ATP:D-fructose-6-phosphate 1-phosphotransferase (EC 2.7.1.11), encoded by SW2_2061.
- H2O + D-fructofuranose 1,6-bisphosphate(4-) ⇌ beta-D-fructofuranose 6-phosphate(2-) + phosphate in the intracellular. D-Fructose-1,6-bisphosphate 1-phosphohydrolase (EC 3.1.3.11), encoded by SW2_2061.
- H(+) + NADH(2-) + oxaloacetate ⇌ NAD(+) + (S)-malate in the intracellular. (S)-malate:NAD+ oxidoreductase (EC 1.1.1.299, 1.1.1.37, 1.1.1.38), encoded by SW2_3811.
- H(+) + oxaloacetate + phosphate ⇌ CO(2) + H2O + phosphoenolpyruvate in the intracellular. phosphate:oxaloacetate carboxy-lyase (adding phosphate;phosphoenolpyruvate-forming) (EC 4.1.1.31), encoded by SW2_7221.
- H(+) + CO(2) + reduced ferredoxin + acetyl-CoA(4-) ⇌ CoA + oxidized ferredoxin + pyruvate in the intracellular. pyruvate:ferredoxin 2-oxidoreductase (CoA-acetylating) (EC 1.2.7.-, 1.2.7.1), encoded by SW2_2471 or SW2_2481 or SW2_2491 or SW2_5671.
- H2O + pyruvate + ATP ⇌ 2 H(+) + AMP + phosphoenolpyruvate + phosphate in the intracellular. ATP:pyruvate,water phosphotransferase (EC 2.7.9.2), encoded by SW2_3361.
- (6R)-5,10-methylenetetrahydrofolate + H2O + glycine ⇌ L-serine + (6S)-5,6,7,8-tetrahydrofolate in the intracellular. 5,10-Methylenetetrahydrofolate:glycine hydroxymethyltransferase (EC 2.1.2.1), encoded by SW2_4401 or MetaCyc_GJU4_458_MONOMER.
- H2O + glycine + 5,10-methylenetetrahydromethanopterin(3-) ⇌ L-serine + 5,6,7,8-tetrahydromethanopterin(3-) in the intracellular. 5,10-methylenetetrahydromethanopterin:glycine hydroxymethyltransferase (EC 2.1.2.-, 2.1.2.1), encoded by SW2_4401.
- L-serine + glyoxylate ⇌ glycine + 3-hydroxypyruvate in the intracellular. L-Serine:glyoxylate aminotransferase (EC 2.6.1.45), encoded by SW2_4401.